# Lysine biosynthesis - Sphingopyxis sp. 113P3
KEGG pathway sphp00300
Organism: Sphingopyxis sp. 113P3 (Prokaryotes > Bacteria > Alphaproteobacteria > Sphingopyxis)
Projected from a reference pathway through KEGG orthologs, so not all of it need apply to this organism.
Class: Metabolism > Amino acid metabolism

## Lysine biosynthesis, succinyl-DAP pathway, aspartate => lysine (module M00016, complete in this genome)
(1) L-Aspartate => 4-Phospho-L-aspartate. ATP + L-Aspartate <=> ADP + 4-Phospho-L-aspartate (R00480, EC 2.7.2.4). Catalysed by aspartate kinase: LH20_14340, LH20_15530.
(2) 4-Phospho-L-aspartate => L-Aspartate 4-semialdehyde. L-Aspartate 4-semialdehyde + Orthophosphate + NADP+ <=> 4-Phospho-L-aspartate + NADPH + H+ (R02291, EC 1.2.1.11). Catalysed by aspartate-semialdehyde dehydrogenase: LH20_16540.
(3) L-Aspartate 4-semialdehyde => (2S,4S)-4-Hydroxy-2,3,4,5-tetrahydrodipicolinate. L-Aspartate 4-semialdehyde + Pyruvate <=> (2S,4S)-4-Hydroxy-2,3,4,5-tetrahydrodipicolinate + H2O (R10147, EC 4.3.3.7). Catalysed by 4-hydroxy-tetrahydrodipicolinate synthase: LH20_07105.
(4) (2S,4S)-4-Hydroxy-2,3,4,5-tetrahydrodipicolinate => 2,3,4,5-Tetrahydrodipicolinate. 2,3,4,5-Tetrahydrodipicolinate + NAD+ + H2O <=> (2S,4S)-4-Hydroxy-2,3,4,5-tetrahydrodipicolinate + NADH + H+ (R04198, EC 1.17.1.8). Catalysed by 4-hydroxy-tetrahydrodipicolinate reductase: LH20_18035. Alternatively: 2,3,4,5-Tetrahydrodipicolinate + NADP+ + H2O <=> (2S,4S)-4-Hydroxy-2,3,4,5-tetrahydrodipicolinate + NADPH + H+ (R04199, EC 1.17.1.8). Catalysed by 4-hydroxy-tetrahydrodipicolinate reductase: LH20_18035.
(5) 2,3,4,5-Tetrahydrodipicolinate => N-Succinyl-2-L-amino-6-oxoheptanedioate. Succinyl-CoA + 2,3,4,5-Tetrahydrodipicolinate + H2O <=> CoA + N-Succinyl-2-L-amino-6-oxoheptanedioate (R04365, EC 2.3.1.117). Catalysed by 2,3,4,5-tetrahydropyridine-2,6-dicarboxylate N-succinyltransferase: LH20_21050.
(6) N-Succinyl-2-L-amino-6-oxoheptanedioate <=> N-Succinyl-LL-2,6-diaminoheptanedioate. N-Succinyl-LL-2,6-diaminoheptanedioate + 2-Oxoglutarate <=> N-Succinyl-2-L-amino-6-oxoheptanedioate + L-Glutamate (R04475, EC 2.6.1.17). Catalysed by acetylornithine/N-succinyldiaminopimelate aminotransferase: LH20_10520.
(7) N-Succinyl-LL-2,6-diaminoheptanedioate => LL-2,6-Diaminoheptanedioate. N-Succinyl-LL-2,6-diaminoheptanedioate + H2O <=> Succinate + LL-2,6-Diaminoheptanedioate (R02734, EC 3.5.1.18). Catalysed by succinyl-diaminopimelate desuccinylase: LH20_00045.
(8) LL-2,6-Diaminoheptanedioate <=> meso-2,6-Diaminoheptanedioate (R02735, EC 5.1.1.7). Catalysed by diaminopimelate epimerase: LH20_16590.
(9) meso-2,6-Diaminoheptanedioate => L-Lysine. meso-2,6-Diaminoheptanedioate <=> L-Lysine + CO2 (R00451, EC 4.1.1.20). Catalysed by diaminopimelate decarboxylase: LH20_06275, LH20_13835.

## Further reactions
  meso-2,6-Diaminoheptanedioate => UDP-N-acetylmuramoyl-L-alanyl-gamma-D-glutamyl-meso-2,6-diaminopimelate. ATP + UDP-N-acetylmuramoyl-L-alanyl-D-glutamate + meso-2,6-Diaminoheptanedioate <=> ADP + Orthophosphate + UDP-N-acetylmuramoyl-L-alanyl-gamma-D-glutamyl-meso-2,6-diaminopimelate (R02788, EC 6.3.2.13). Catalysed by UDP-N-acetylmuramoyl-L-alanyl-D-glutamate--2,6-diaminopimelate ligase: LH20_14540.
  UDP-N-acetylmuramoyl-L-alanyl-gamma-D-glutamyl-meso-2,6-diaminopimelate => UDP-N-acetylmuramoyl-L-alanyl-D-glutamyl-6-carboxy-L-lysyl-D-alanyl-D-alanine. ATP + UDP-N-acetylmuramoyl-L-alanyl-gamma-D-glutamyl-meso-2,6-diaminopimelate + D-Alanyl-D-alanine <=> ADP + Orthophosphate + UDP-N-acetylmuramoyl-L-alanyl-D-glutamyl-6-carboxy-L-lysyl-D-alanyl-D-alanine (R04617, EC 6.3.2.10). Catalysed by UDP-N-acetylmuramoyl-tripeptide--D-alanyl-D-alanine ligase: LH20_14535.
  L-Homoserine <=> L-Aspartate 4-semialdehyde. L-Homoserine + NAD+ <=> L-Aspartate 4-semialdehyde + NADH + H+ (R01773, EC 1.1.1.3). Catalysed by homoserine dehydrogenase: LH20_17620.
  L-Homoserine <=> L-Aspartate 4-semialdehyde. L-Homoserine + NADP+ <=> L-Aspartate 4-semialdehyde + NADPH + H+ (R01775, EC 1.1.1.3). Catalysed by homoserine dehydrogenase: LH20_17620.

## Modules complete in this genome
  Lysine biosynthesis, succinyl-DAP pathway, aspartate => lysine (M00016)
